Butanoate metabolism in Streptococcus sanguinis SK115
Subsystem of AGORA2 Streptococcus sanguinis SK115, a genome-scale metabolic model of Streptococcus sanguinis SK115, version 2.01. It holds 6 reactions and 8 genes.

1. acetolactate decarboxylase (ACLDC), EC 4.1.1.5
   (S)-2-Acetolactate + H+ -> (R)-Acetoin + CO2  (cytosol)
   Genes: WP_002906825.1 or HMPREF9382_RS06690

2. acetoin dehydrogenase complex (ACTNDH), EC 2.3.1.190
   (R)-Acetoin + CoA + NAD+ <-> Acetaldehyde + Acetyl-CoA + H+ + NADH  (cytosol)
   Genes: HMPREF9382_RS07860 and HMPREF9382_RS07855 and HMPREF9382_RS07850 and HMPREF9382_RS07845

3. R R butanediol dehydrogenase (BTDD_RR), EC 1.1.1.4
   R R 2 3 Butanediol + NAD+ <-> (R)-Acetoin + H+ + NADH  (cytosol)
   Genes: HMPREF9382_RS05120

4. acyl-CoA dehydrogenase (butanoyl-CoA) (ACOAD1), EC 1.3.8.1
   crotonoyl-CoA(4-) + H+ + NADH <-> Butanoyl-CoA + NAD+  (cytosol)
   Genes: HMPREF9382_RS00475

5. acyl-CoA dehydrogenase (hexanoyl-CoA) (ACOAD2), EC 1.3.8.1
   H+ + trans-Hex-2-enoyl-CoA + NADH <-> Hexanoyl-CoA (n-C6:0CoA) + NAD+  (cytosol)
   Genes: HMPREF9382_RS00475

6. (S,S)-Butane-2,3-diol:NAD+ oxidoreductase (SBTDOX), EC 1.1.1.76
   (S,S)-2,3-Butanediol + NAD+ <-> (S)-Acetoin + H+ + NADH  (cytosol)
   Genes: HMPREF9382_RS05120

Genes: WP_002906825.1, HMPREF9382_RS06690, HMPREF9382_RS00475, HMPREF9382_RS07860, HMPREF9382_RS07855, HMPREF9382_RS07850, HMPREF9382_RS07845, HMPREF9382_RS05120